Lactobacillus gasseri MV-22 (Tjmoutinho/Lactobacillus): Alanine, aspartate and glutamate metabolism
Organism: Lactobacillus gasseri
8 reactions and 9 genes.
The model file names no subsystems; reactions are grouped by the subsystem or pathway that their identifiers have in BiGG, VMH, KEGG or MetaCyc, so a group may be only a fragment of its pathway.

1. Succinate-semialdehyde:NADP+ oxidoreductase, EC 1.2.1.16, 1.2.1.79
   H2O + NADP + 4-Oxobutanoate → NADPH + Succinate + 2 H+  (cytosol)
   Genes: 559301_._5_._peg_._1655

2. N-Acetyl-L-aspartate amidohydrolase, EC 3.5.1.15
   H2O + N-Acetyl-L-aspartate ⇌ Acetate + L-Aspartate  (cytosol)
   Genes: 559301_._5_._peg_._1158 or 559301_._5_._peg_._169 or 559301_._5_._peg_._1905

3. L-aspartate:L-glutamine amido-ligase (AMP-forming), EC 6.3.5.4
   H2O + ATP + L-Aspartate + L-Glutamine → PPi + AMP + L-Glutamate + 2 H+ + L-Asparagine  (cytosol)
   Genes: 559301_._5_._peg_._1279

4. L-Glutamate:ammonia ligase (ADP-forming), EC 6.3.1.2
   ATP + NH3 + L-Glutamate → ADP + Phosphate + L-Glutamine + H+  (cytosol)
   Genes: 559301_._5_._peg_._1002

5. L-Glutamine amidohydrolase, EC 3.5.1.2, 3.5.1.38, 6.3.5.4
   H2O + L-Glutamine → NH3 + L-Glutamate  (cytosol)
   Genes: 559301_._5_._peg_._232

6. L-Aspartate:2-oxoglutarate aminotransferase, EC 2.6.1.1
   2-Oxoglutarate + L-Aspartate ⇌ L-Glutamate + Oxaloacetate  (cytosol)
   Genes: 559301_._5_._peg_._568

7. L-Aspartate:ammonia ligase (AMP-forming), EC 6.3.1.1, 6.3.5.4
   ATP + NH3 + L-Aspartate → PPi + AMP + 2 H+ + L-Asparagine  (cytosol)
   Genes: 559301_._5_._peg_._469

8. Succinate-semialdehyde:NAD+ oxidoreductase, EC 1.2.1.16, 1.2.1.24
   H2O + NAD + 4-Oxobutanoate → NADH + Succinate + 2 H+  (cytosol)
   Genes: 559301_._5_._peg_._1655

Genes: 559301_._5_._peg_._1655, 559301_._5_._peg_._1279, 559301_._5_._peg_._1158, 559301_._5_._peg_._169, 559301_._5_._peg_._1905, 559301_._5_._peg_._469, 559301_._5_._peg_._1002, 559301_._5_._peg_._232, 559301_._5_._peg_._568